Path2Models BMID000000140879: Biotin metabolism
Organism: Wigglesworthia glossinidia brevipalpis
15 reactions and 10 genes.
The model assigns no subsystems; reactions are grouped by the KEGG pathway of their KEGG reaction, so a group may be only a fragment of its pathway. Arrows are two-way because the pipeline did not curate directions.

reaction | equation | compartment | EC | gene rule | PMID
MNXR48741_i: Biotinyl-5'-AMP:apo-[carboxylase] ligase (AMP-forming) | H(+) + AMP + Holo-[carboxylase] <-> biotinyl-5'-AMP + Apo-[carboxylase] | intracellular | 6.3.4.10, 6.3.4.11, 6.3.4.15, 6.3.4.9 | WGLp513 | -
MNXR934_i: biotin:CoA ligase (AMP-forming) | H(+) + ATP + biotin <-> diphosphate(3-) + biotinyl-5'-AMP | intracellular | 6.2.1.11, 6.3.4.10, 6.3.4.11, 6.3.4.15, 6.3.4.9 | WGLp513 | -
MNXR1455_i: 7,8-Diaminononanoate:carbon-dioxide cyclo-ligase | 3 H(+) + dethiobiotin(1-) + ADP + phosphate <-> 7,8-diaminononanoate cation + CO(2) + ATP | intracellular | 6.3.3.3 | WGLp456 | -
MNXR733_i: 6-Carboxyhexanoyl-CoA:L-alanine C-carboxyhexanoyltransferase (decarboxylating) | H(+) + L-alanine zwitterion + pimeloyl-CoA(5-) <-> 8-amino-7-oxononanoic acid zwitterion + CoA + CO(2) | intracellular | 2.3.1.47 | WGLp454 | -
MNXR700_i: S-Adenosyl-L-methionine:8-amino-7-oxononanoate aminotransferase | 8-amino-7-oxononanoic acid zwitterion + S-adenosyl-L-methionine <-> 7,8-diaminononanoate cation + S-adenosyl-4-methylthio-2-oxobutanoate | intracellular | 2.6.1.62 | WGLp452 | -
MNXR61376_i: RXN-11484.c | 8-amino-7-oxononanoic acid zwitterion + CO(2) + holo-[acyl-carrier protein] <-> Pimelyl-[acyl-carrier protein] + L-alanine zwitterion | intracellular | 2.3.1.47 | WGLp454 | -
MNXR9407_i: pimelyl-[acyl-carrier protein] methyl ester hydrolase | Pimelyl-[acyl-carrier protein] + methanol <-> Pimelyl-[acyl-carrier protein] methyl ester + H2O | intracellular | 3.1.1.85 | WGLp585 | -
MNXR61374_i: pimelyl-[acyl-carrier protein]-methyl-ester:NADP+ oxidoreductase | H(+) + NADPH + Enoylpimeloyl-[acp] methyl ester <-> Pimelyl-[acyl-carrier protein] methyl ester + NADP(+) | intracellular | 1.3.1.10 | WGLp362 | -
MNXR61368_i: 3-hydroxyglutaryl-[acp]-methyl-ester:NADP+ oxidoreductase | H(+) + NADPH + 3-Ketoglutaryl-[acp] methyl ester <-> NADP(+) + 3-Hydroxyglutaryl-[acp] methyl ester | intracellular | 1.1.1.100 | WGLp091 | -
MNXR61370_i: glutaryl-[acp]-methyl-ester:NADP+ oxidoreductase | H(+) + NADPH + Enoylglutaryl-[acp] methyl ester <-> NADP(+) + Glutaryl-[acp] methyl ester | intracellular | 1.3.1.10 | WGLp362 | -
MNXR61371_i: glutaryl-[acp]-methyl-ester:malonyl-[acyl-carrier protein] C-acyltransferase (decarboxylating) | CO(2) + holo-[acyl-carrier protein] + 3-Ketopimeloyl-[acp] methyl ester <-> carboxyacetyl-[acyl-carrier protein] + Glutaryl-[acp] methyl ester | intracellular | 2.3.1.179, 2.3.1.41 | WGLp408 | -
MNXR61181_i: S-adenosyl-L-methionine:malonyl-CoA O-methyltransferase | H(+) + S-adenosyl-L-homocysteine + Malonyl-[acp] methyl ester <-> S-adenosyl-L-methionine + carboxyacetyl-[acyl-carrier protein] | intracellular | 2.1.1.197 | WGLp455 | -
MNXR59220_i: dethiobiotin:sulfur sulfurtransferase | 2 H(+) + dethiobiotin(1-) + 2 S-adenosyl-L-methionine + 2 e(-) + a sulfur acceptor <-> biotin + 2 5'-deoxyadenosine + 2 L-methionine zwitterion | intracellular | 2.8.1.6 | WGLp453 | -
MNXR61367_i: malonyl-[acyl-carrier protein]-methyl-ester:malonyl-[acyl-carrier protein] C-acyltransferase | CO(2) + holo-[acyl-carrier protein] + 3-Ketoglutaryl-[acp] methyl ester <-> carboxyacetyl-[acyl-carrier protein] + Malonyl-[acp] methyl ester | intracellular | 2.3.1.179, 2.3.1.41 | WGLp408 | -
MNXR61372_i: 3-hydroxypimeloyl-[acp]-methyl-ester:NADP+ oxidoreductase | H(+) + NADPH + 3-Ketopimeloyl-[acp] methyl ester <-> NADP(+) + 3-Hydroxypimeloyl-[acp] methyl ester | intracellular | 1.1.1.100 | WGLp091 | -